Gut microbiome atlas model msp_0947: Fatty acid biosynthesis
Organism: [Clostridium] sp. 26 22 (metagenomic species pangenome msp_0947)
46 reactions.
The model file names no subsystems; reactions are grouped by the subsystem or pathway that their identifiers have in BiGG, VMH, KEGG or MetaCyc, so a group may be only a fragment of its pathway.

1. Acetyl-CoA:carbon-dioxide ligase (ADP-forming) (rxn00533), EC 6.4.1.2
   ATP + Acetyl-CoA + H2CO3 <=> ADP + Phosphate + H+ + Malonyl-CoA  (cytosol)

2. malonyl-ACP:[acyl-carrier-protein] transferase (rxn05465), EC 2.3.1.0, 2.3.1.39, 2.3.1.85, 2.3.1.86
   Malonyl-CoA + ACP <=> CoA + Malonyl-acyl-carrierprotein-  (cytosol)

3. Octanoyl-[acyl-carrier protein]:malonyl-[acyl-carrier-protein] (rxn05343), EC 2.3.1.41, 2.3.1.85, 2.3.1.86, 2.3.1.179, 2.3.1.180
   H+ + Octanoyl-ACP + Malonyl-acyl-carrierprotein- => CO2 + 3-oxodecanoyl-acp + ACP  (cytosol)

4. (3R)-3-Hydroxydecanoyl-[acyl-carrier-protein]:NADP+ oxidoreductase (rxn05338), EC 1.1.1.100, 2.3.1.85, 2.3.1.86
   NADPH + H+ + 3-oxodecanoyl-acp => NADP + (R)-3-Hydroxydecanoyl-[acyl-carrier protein]  (cytosol)

5. (3R)-3-Hydroxybutanoyl-[acyl-carrier-protein] hydro-lyase (rxn05333), EC 2.3.1.85, 2.3.1.86, 4.2.1.58, 4.2.1.60, 4.2.1.61
   (R)-3-Hydroxydecanoyl-[acyl-carrier protein] <=> H2O + (2E)-Decenoyl-[acp]  (cytosol)

6. Decanoyl-[acyl-carrier protein]:malonyl-CoA (rxn05327), EC 1.3.1.9, 2.3.1.86
   NADH + H+ + (2E)-Decenoyl-[acp] => NAD + Decanoyl-ACP  (cytosol)

7. Decanoyl-[acyl-carrier protein]:malonyl-[acyl-carrier-protein] (rxn05348), EC 2.3.1.41, 2.3.1.85, 2.3.1.86, 2.3.1.179, 2.3.1.180
   H+ + Decanoyl-ACP + Malonyl-acyl-carrierprotein- => CO2 + 3-oxododecanoyl-acp + ACP  (cytosol)

8. (3R)-3-Hydroxydodecanoyl-[acyl-carrier-protein]:NADP+ oxidoreductase (rxn05340), EC 1.1.1.100, 2.3.1.85, 2.3.1.86
   NADPH + H+ + 3-oxododecanoyl-acp => NADP + D-3-Hydroxydodecanoyl-[acp]  (cytosol)

9. (3R)-3-Hydroxybutanoyl-[acyl-carrier-protein] hydro-lyase (rxn05331), EC 2.3.1.85, 2.3.1.86, 4.2.1.58, 4.2.1.60, 4.2.1.61
   D-3-Hydroxydodecanoyl-[acp] <=> H2O + (2E)-Dodecenoyl-[acp]  (cytosol)

10. Dodecanoyl-[acyl-carrier protein]:malonyl-CoA (rxn05324), EC 1.3.1.9, 2.3.1.86
   NADH + H+ + (2E)-Dodecenoyl-[acp] => NAD + Dodecanoyl-ACP  (cytosol)

11. dodecanoyl-[acyl-carrier-protein]:malonyl-[acyl-carrier-protein] (rxn05345), EC 2.3.1.41, 2.3.1.85, 2.3.1.86, 2.3.1.179, 2.3.1.180
   H+ + Dodecanoyl-ACP + Malonyl-acyl-carrierprotein- => CO2 + 3-oxotetradecanoyl-acp + ACP  (cytosol)

12. (3R)-3-Hydroxytetradecanoyl-[acyl-carrier-protein]:NADP+ (rxn05342), EC 1.1.1.100, 2.3.1.85, 2.3.1.86
   NADPH + H+ + 3-oxotetradecanoyl-acp => NADP + HMA  (cytosol)

13. (3R)-3-Hydroxypalmitoyl-[acyl-carrier-protein] hydro-lyase (rxn05335), EC 2.3.1.85, 2.3.1.86, 4.2.1.61
   HMA <=> H2O + (2E)-Tetradecenoyl-[acp]  (cytosol)

14. Tetradecanoyl-[acyl-carrier protein]:malonyl-CoA (rxn05323), EC 1.3.1.9, 2.3.1.86
   NADH + H+ + (2E)-Tetradecenoyl-[acp] => NAD + Myristoyl-ACP  (cytosol)

15. Tetradecanoyl-[acyl-carrier protein]:malonyl-[acyl-carrier-protein] (rxn05344), EC 2.3.1.41, 2.3.1.85, 2.3.1.86, 2.3.1.179, 2.3.1.180
   H+ + Myristoyl-ACP + Malonyl-acyl-carrierprotein- => CO2 + 3-oxohexadecanoyl-acp + ACP  (cytosol)

16. (3R)-3-Hydroxypalmitoyl-[acyl-carrier-protein]:NADP+ oxidoreductase (rxn05336), EC 1.1.1.100, 2.3.1.85, 2.3.1.86
   NADPH + H+ + 3-oxohexadecanoyl-acp => NADP + R-3-hydroxypalmitoyl-acyl-carrierprotein-  (cytosol)

17. (3R)-3-Hydroxypalmitoyl-[acyl-carrier-protein] hydro-lyase (rxn05332), EC 2.3.1.85, 2.3.1.86, 4.2.1.61
   R-3-hydroxypalmitoyl-acyl-carrierprotein- <=> H2O + (2E)-Hexadecenoyl-[acp]  (cytosol)

18. Hexadecanoyl-[acyl-carrier protein]:malonyl-CoA (rxn05328), EC 1.3.1.9, 2.3.1.86
   NADH + H+ + (2E)-Hexadecenoyl-[acp] => NAD + hexadecanoyl-acp  (cytosol)

19. Hexadecanoyl-[acyl-carrier protein:malonyl-CoA (rxn05354), EC 1.3.1.10, 2.3.1.85
   NADPH + H+ + (2E)-Hexadecenoyl-[acp] => NADP + hexadecanoyl-acp  (cytosol)

20. Tetradecanoyl-[acyl-carrier protein]:malonyl-CoA (rxn05351), EC 1.3.1.10, 2.3.1.85
   NADPH + H+ + (2E)-Tetradecenoyl-[acp] => NADP + Myristoyl-ACP  (cytosol)

21. Dodecanoyl-[acyl-carrier-protein] hydrolase (rxn06556), EC 3.1.2.21, 3.1.2.14
   H2O + Dodecanoyl-ACP => H+ + ddca + ACP  (cytosol)

22. Dodecanoyl-[acyl-carrier protein]: malonyl-CoA (rxn05355), EC 1.3.1.10, 2.3.1.85
   NADPH + H+ + (2E)-Dodecenoyl-[acp] => NADP + Dodecanoyl-ACP  (cytosol)

23. fatty-acyl-ACP hydrolase (rxn08433), EC 3.1.2.14, 3.1.2.-
   H2O + Decanoyl-ACP => H+ + Decanoate + ACP  (cytosol)

24. Decanoyl-[acyl-carrier protein]:malonyl-CoA (rxn05356), EC 1.3.1.10, 2.3.1.85
   NADPH + H+ + (2E)-Decenoyl-[acp] => NADP + Decanoyl-ACP  (cytosol)

25. butyryl-[acyl-carrier protein]:malonyl-[acyl-carrier-protein] (rxn05346), EC 2.3.1.41, 2.3.1.85, 2.3.1.86, 2.3.1.179, 2.3.1.180
   H+ + Butyryl-ACP + Malonyl-acyl-carrierprotein- => CO2 + 3-Oxohexanoyl-[acp] + ACP  (cytosol)

26. (3R)-3-Hydroxyhexanoyl-[acyl-carrier-protein]:NADP+ oxidoreductase (rxn05337), EC 1.1.1.100, 2.3.1.85, 2.3.1.86
   NADPH + H+ + 3-Oxohexanoyl-[acp] => NADP + D-3-Hydroxyhexanoyl-[acp]  (cytosol)

27. (3R)-3-Hydroxybutanoyl-[acyl-carrier-protein] hydro-lyase (rxn05330), EC 2.3.1.85, 2.3.1.86, 4.2.1.58
   D-3-Hydroxyhexanoyl-[acp] <=> H2O + (2E)-Hexenoyl-[acp]  (cytosol)

28. Hexanoyl-[acyl-carrier protein]:malonyl-CoA (rxn05326), EC 1.3.1.9, 2.3.1.86
   NADH + H+ + (2E)-Hexenoyl-[acp] => NAD + Hexanoyl-ACP  (cytosol)

29. hexanoyl-[acyl-carrier protein]:malonyl-[acyl-carrier-protein] (rxn05350), EC 2.3.1.41, 2.3.1.85, 2.3.1.86, 2.3.1.179, 2.3.1.180
   H+ + Hexanoyl-ACP + Malonyl-acyl-carrierprotein- => CO2 + 3-oxooctanoyl-acp + ACP  (cytosol)

30. (3R)-3-Hydroxyoctanoyl-[acyl-carrier-protein]:NADP+ oxidoreductase (rxn05341), EC 1.1.1.100, 2.3.1.85, 2.3.1.86
   NADPH + H+ + 3-oxooctanoyl-acp => NADP + (R)-3-Hydroxyoctanoyl-[acyl-carrier protein]  (cytosol)

31. (3R)-3-Hydroxybutanoyl-[acyl-carrier-protein] hydro-lyase (rxn05334), EC 2.3.1.85, 2.3.1.86, 4.2.1.58, 4.2.1.59, 4.2.1.61
   (R)-3-Hydroxyoctanoyl-[acyl-carrier protein] <=> H2O + (2E)-Octenoyl-[acp]  (cytosol)

32. Octanoyl-[acyl-carrier protein]:malonyl-CoA (rxn05325), EC 1.3.1.9, 2.3.1.86
   NADH + H+ + (2E)-Octenoyl-[acp] => NAD + Octanoyl-ACP  (cytosol)

33. fatty-acyl-ACP hydrolase (rxn08438), EC 3.1.2.14, 3.1.2.-
   H2O + Octanoyl-ACP => H+ + octanoate + ACP  (cytosol)

34. Octanoyl-[acyl-carrier protein]:malonyl-CoA (rxn05352), EC 1.3.1.10, 2.3.1.85
   NADPH + H+ + (2E)-Octenoyl-[acp] => NADP + Octanoyl-ACP  (cytosol)

35. Hexanoyl-[acyl-carrier protein]:oxoacyl- and enoyl-reducing and (rxn05357), EC 1.3.1.10, 2.3.1.85
   NADPH + H+ + (2E)-Hexenoyl-[acp] => NADP + Hexanoyl-ACP  (cytosol)

36. Acyl-[acyl-carrier-protein]:malonyl-[acyl-carrier-protein] (rxn05347), EC 2.3.1.41, 2.3.1.85, 2.3.1.86, 2.3.1.179, 2.3.1.180
   H+ + Malonyl-acyl-carrierprotein- + Acetyl-ACP => CO2 + Acetoacetyl-ACP + ACP  (cytosol)

37. (3R)-3-Hydroxybutanoyl-[acyl-carrier protein]:NADP+ oxidoreductase (rxn05339), EC 1.1.1.100, 2.3.1.85, 2.3.1.86
   NADP + (R)-3-Hydroxybutanoyl-[acyl-carrier protein] <=> NADPH + H+ + Acetoacetyl-ACP  (cytosol)

38. Palmitate:CoA ligase (AMP-forming) (rxn00947), EC 6.2.1.3
   ATP + CoA + H+ + Palmitate => PPi + AMP + Palmitoyl-CoA  (cytosol)

39. (3R)-3-Hydroxybutanoyl-[acyl-carrier-protein] hydro-lyase (rxn05329), EC 4.2.1.58
   (R)-3-Hydroxybutanoyl-[acyl-carrier protein] <=> H2O + But-2-enoyl-[acyl-carrier protein]  (cytosol)

40. Butyryl-[acyl-carrier protein]:malonyl-CoA (rxn05322), EC 1.3.1.9, 2.3.1.86
   NADH + H+ + But-2-enoyl-[acyl-carrier protein] => NAD + Butyryl-ACP  (cytosol)

41. Butyryl-[acyl-carrier protein]:malonyl-CoA (rxn05353), EC 1.3.1.10
   NADPH + H+ + But-2-enoyl-[acyl-carrier protein] => NADP + Butyryl-ACP  (cytosol)

42. Oleoyl-[acyl-carrier-protein] hydrolase (rxn06251), EC 3.1.2.14
   H2O + Octadecenoyl-ACP => H+ + Oleate + ACP  (cytosol)

43. 3oxoacyl-acp reductase (c18:0) (rxn07577), EC 1.1.1.100
   NADPH + H+ + 3-Oxostearoyl-[acp] => NADP + 3-Hydroxystearoyl-[acp]  (cytosol)

44. 3hydroxyacyl-acp dehydratase (c18:0) (rxn07578), EC 4.2.1.-
   H2O + (2E)-Octadecenoyl-[acp] => 3-Hydroxystearoyl-[acp]  (cytosol)

45. rxn07579, EC 1.3.1.-
   NADH + H+ + (2E)-Octadecenoyl-[acp] => NAD + Stearoyl-[acyl-carrier protein]  (cytosol)

46. fatty-acyl-ACP hydrolase (rxn09456), EC 3.1.2.14
   H2O + Octadecanoyl-ACP => H+ + ocdca + ACP  (cytosol)